One subsystem of Lactobacillus apodemi DSM 16634 = JCM 16172 (Tjmoutinho/Lactobacillus), a genome-scale metabolic model of Ligilactobacillus apodemi DSM 16634 = JCM 16172: 15 reactions and 3 genes.
The model file names no subsystems; reactions are grouped by the subsystem or pathway that their identifiers have in BiGG, VMH, KEGG or MetaCyc, so a group may be only a fragment of its pathway.

reaction | equation | compartment | EC | gene rule | PMID
cobyrinate:L-glutamine amido-ligase (ADP-forming) | 2 H2O + 2 ATP + 2 L-Glutamine + Cobyrinate <-> 2 ADP + 2 Phosphate + 2 L-Glutamate + 2 H+ + Cob(II)yrinate diamide | cytosol | 6.3.5.11 | 1423724_._4_._peg_._1685 | -
L-Glutamate:tRNA(Glu) ligase (AMP-forming) | ATP + L-Glutamate + tRNA-Glu -> PPi + AMP + H+ + L-Glutamyl-tRNA-Glu | cytosol | 6.1.1.17, 6.1.1.24 | 1423724_._4_._peg_._102 | -
protoheme ferro-lyase (protoporphyrin-forming) | Protoporphyrin + Fe2+ <-> Heme + 2 H+ | cytosol | 4.99.1.1 | 1423724_._4_._peg_._1682 | -
Nicotinate-nucleotide:dimethylbenzimidazole phospho-D-ribosyltransferase | Nicotinate ribonucleotide + Dimethylbenzimidazole -> H+ + Niacin + alpha-Ribazole 5'-phosphate | cytosol | 2.4.2.21 | - | -
alpha-ribazole 5-phosphate phosphatase | H2O + alpha-Ribazole 5'-phosphate -> Phosphate + alpha-Ribazole | cytosol | 3.1.3.73 | - | -
Adenosylcobalamin 5'-phosphate synthase | alpha-Ribazole + Adenosylcobinamide-GDP -> H+ + GMP + Calomide | cytosol | 2.7.8.26 | - | -
Protoporphyrinogen-IX:oxygen oxidoreductase | 6 H2O + 2 Protoporphyrin -> 3 O2 + 2 ProtoporphyrinogenIX | cytosol | 1.3.3.4 | - | -
Coproporphyrinogen:oxygen oxidoreductase(decarboxylating) | 2 H2O + 2 CO2 + ProtoporphyrinogenIX -> O2 + 2 H+ + CoproporphyrinogenIII | cytosol | 1.3.3.3 | - | -
Uroporphyrinogen-III carboxy-lyase | 4 CO2 + CoproporphyrinogenIII -> 4 H+ + UroporphyrinogenIII | cytosol | 4.1.1.37 | - | -
S-Adenosyl-L-methionine:uroporphyrin-III C-methyltransferase | 2 S-Adenosyl-L-methionine + UroporphyrinogenIII -> 2 S-Adenosyl-homocysteine + H+ + Precorrin 2 | cytosol | 2.1.1.107 | - | -
S-Adenosyl-L-methionine:uroporphyrin-III C-methyltransferase | NAD + Precorrin 2 -> NADH + 2 H+ + Sirohydrochlorin | cytosol | 1.3.1.76 | - | -
S-Adenosyl-L-methionine:uroporphyrin-III C-methyltransferase | Sirohydrochlorin + Fe2+ -> 2 H+ + Siroheme | cytosol | 4.99.1.4 | - | -
ATP:cobinamide Cobeta-adenosyltransferase | ATP + H+ + Cobinamide -> Triphosphate + Adenosyl cobinamide | cytosol | 2.5.1.17 | - | -
Adenosyl cobinamide kinase | ATP + Adenosyl cobinamide -> ADP + H+ + Adenosyl cobinamide phosphate | cytosol | 2.7.1.156 | - | -
Adenosyl cobinamide phosphate guanyltransferase | GTP + Adenosyl cobinamide phosphate -> PPi + H+ + Adenosylcobinamide-GDP | cytosol | 2.7.7.62 | - | -

Genes: 1423724_._4_._peg_._102, 1423724_._4_._peg_._1685, 1423724_._4_._peg_._1682

Subsystem: Porphyrin and chlorophyll metabolism